B_bin.3 (SizheQiu/OralMicroIX): Fatty Acid Degradation
Organism: an organism or community that the file does not name
3 reactions and 1 gene.
The model file names no subsystems; reactions are grouped by the subsystem or pathway that their identifiers have in BiGG, VMH, KEGG or MetaCyc, so a group may be only a fragment of its pathway.

1. Fatty acid  CoA ligase  tetradecanoate
   ATP + Coenzyme A + Tetradecanoate (n-C14:0) → AMP + Diphosphate + Tetradecanoyl-CoA (n-C14:0CoA)  (cytosol)
   Genes: k141_2082286_length_18386_cov_43_9482_7

2. Acyl-CoA dehydrogenase (tetradecanoyl-CoA), EC 1.3.99.3
   Nicotinamide adenine dinucleotide + Tetradecanoyl-CoA (n-C14:0CoA) ⇌ H+ + Nicotinamide adenine dinucleotide - reduced + Trans-Tetradec-2-enoyl-CoA  (cytosol)

3. Acyl-CoA dehydrogenase (hexanoyl-CoA), EC 1.3.1.44
   H+ + Trans-Hex-2-enoyl-CoA + Nicotinamide adenine dinucleotide - reduced ⇌ Hexanoyl-CoA (n-C6:0CoA) + Nicotinamide adenine dinucleotide  (cytosol)